AGORA2 Moraxella bovoculi 237, a genome-scale metabolic model of Moraxella bovoculi 237: subsystems with one or two reactions
Reactions are grouped by the subsystem they have in other AGORA2 strains.

- 2-Hydroxymuconate <-> 4-Oxalocrotonate in the cytoplasm. 4-oxalocrotonate tautomerase (EC 5.3.2.6), encoded by MBO_RS03565.
- 2-Carboxy-2,5-dihydro-5-oxofuran-2-acetate + H+ -> 5-Oxo-4,5-dihydrofuran-2-acetate + CO2 in the cytoplasm. 4-carboxymuconolactone decarboxylase (EC 4.1.1.44), encoded by MBO_RS00970.
Subsystem: Benzoate degradation

- 3-hydroxypropanoyl-CoA(4-) <-> H2O + acryloyl-CoA(4-) in the cytoplasm. 3-Hydroxypropionyl-CoA hydro-lyase, encoded by MBO_RS08045 or MBO_RS08400.
Subsystem: Carbon fixation pathways in prokaryotes

- D-ribulose 5-phosphate(2-) <-> D-Arabinose 5-phosphate in the cytoplasm. arabinose-5-phosphate isomerase (EC 5.3.1.13), encoded by MBO_RS02425.
Subsystem: Pentose and glucuronate interconversions

- dTTP + D-Glucose 1-phosphate + H+ -> dTDP-glucose(2-) + Diphosphate in the cytoplasm. Glucose-1-Phosphate Thymidylyltransferase (EC 2.7.7.24), encoded by MBO_RS05445.
- dTDP-glucose(2-) -> dTDP-4-dehydro-6-deoxy-alpha-D-glucose(2-) + H2O in the cytoplasm. DTDPglucose 4, 6-Dehydratase (EC 4.2.1.46), no gene assigned.
Subsystem: Nucleotide sugar metabolism

- D-Glucose 1-phosphate + H+ + UTP <-> Diphosphate + UDPglucose in the cytoplasm. UTP-Glucose-1-Phosphate Uridylyltransferase (EC 2.7.7.9), encoded by MBO_RS08350.
Subsystem: Galactose metabolism

- L-Glutamyl-tRNA(Glu) + H+ + NADPH -> L-Glutamate 1-semialdehyde + NADP+ + tRNA (Glu) in the cytoplasm. glutamyl-tRNA reductase (EC 1.2.1.70), encoded by MBO_RS08215.
- ATP + L-glutamate + tRNA (Glu) -> AMP + L-Glutamyl-tRNA(Glu) + Diphosphate in the cytoplasm. Glutamyl-tRNA synthetase (EC 6.1.1.17), encoded by MBO_RS08010.
Subsystem: tRNA Charging

- CO2 + H2O <-> H+ + Bicarbonate in the cytoplasm. Carboxylic Acid Dissociation (EC 4.2.1.1), encoded by MBO_RS07815 or MBO_RS03115.
Subsystem: Miscellaneous

- H2O + Isochorismate -> 2,3-Dihydro-2,3-dihydroxybenzoate + Pyruvate in the cytoplasm. isochorismatase (EC 3.3.2.1), encoded by MBO_RS09390.
Subsystem: Biosynthesis of siderophore group nonribosomal peptides

- H2O + Diphosphate -> H+ + 2 phosphate in the cytoplasm. Inorganic Diphosphatase (EC 3.6.1.1), encoded by MBO_RS02930 or MBO_RS00725.
Subsystem: Oxidative phosphorylation

- NADP+ + Protein dithiol <-> H+ + NADPH + Protein disulfide in the cytoplasm. NADPH protein-disulfide oxidoreductase, encoded by MBO_RS07165.
- H2O + Peptide-L-methionine + Oxidized thioredoxin <-> Peptide-L-methionine (R)-S-oxide + Reduced thioredoxin in the cytoplasm. Peptide-methionine thioredoxin-disulfide S-oxidoreductase, encoded by MBO_RS02625.
Subsystem: Others

- 2 H+ [periplasm] + NADH [cytoplasm] + NADP+ [cytoplasm] -> 2 H+ [cytoplasm] + NAD+ [cytoplasm] + NADPH [cytoplasm]. NAD(P) transhydrogenase, periplasmatic (EC 1.6.1.1), no gene assigned.
Subsystem: Drug metabolism

- Isocitrate + NADP+ <-> oxalatosuccinate(3-) + H+ + NADPH in the cytoplasm. Isocitrate:NADP+ Oxidoreductase (Decarboxylating) Ec:1.1.1.42, encoded by MBO_RS04645.
- oxalatosuccinate(3-) + H+ -> 2-Oxoglutarate + CO2 in the cytoplasm. Oxalosuccinate:NADP+ Oxidoreductase (Decarboxylating) Ec:1.1.1.42, encoded by MBO_RS04645.
Subsystem: Unassigned